Aminosugar metabolism in Eubacterium yurii ATCC 43714
Subsystem of AGORA2 Eubacterium yurii ATCC 43714, a genome-scale metabolic model of Eubacterium yurii ATCC 43714, version 2.01. It holds 13 reactions and 13 genes.

- N-acetylneuraminate -> N-acetyl-D-mannosamine + Pyruvate in the cytosol. N-Acetylneuraminate lyase (EC 4.1.3.3), encoded by B5X63_RS07180.
- N-acetyl-D-mannosamine + ATP -> N-acetyl-D-mannosamine 6-phosphate(2-) + ADP + H+ in the cytosol. N-Acetyl-D-Mannosamine Kinase (EC 2.7.1.60), encoded by B5X63_RS06905.
- N-acetyl-D-mannosamine 6-phosphate(2-) <-> N-acetyl-D-glucosamine 6-phosphate(2-) in the cytosol. N-acetylmannosamine 6-phosphate epimerase (EC 5.1.3.9), encoded by B5X63_RS07185.
- N-acetyl-D-glucosamine 6-phosphate(2-) + H2O -> Acetate + D-Glucosamine 6-phosphate in the cytosol. N-Acetylglucosamine-6-Phosphate Deacetylase (EC 3.5.1.25), encoded by B5X63_RS02675.
- D-Glucosamine 6-phosphate + H2O -> D-Fructose 6-phosphate + Ammonium in the cytosol. Glucosamine-6-Phosphate Deaminase (EC 3.5.99.6), encoded by B5X63_RS08715.
- D-Fructose 6-phosphate + L-glutamine -> D-Glucosamine 6-phosphate + L-glutamate in the cytosol. Glutamine-Fructose-6-Phosphate Transaminase (EC 2.6.1.16), encoded by B5X63_RS05145.
- H2O + UDP-N-acetyl-alpha-D-glucosamine(2-) <-> N-acetyl-D-mannosamine + H+ + UDP in the cytosol. UDP-N-acetyl-D-glucosamine 2-epimerase (Hydrolysis) (EC 3.2.1.183, 5.1.3.14, 5.1.3.7), encoded by B5X63_RS00705.
- CDPglucose -> CDP-4-dehydro-6-deoxy-D-glucose + H2O in the cytosol. CDPglucose 4,6-hydro-lyase (EC 4.2.1.45), encoded by B5X63_RS00425.
- N-Acetyl-D-glucosamine 1-phosphate + H+ + UTP -> Diphosphate + UDP-N-acetyl-alpha-D-glucosamine(2-) in the cytosol. UDP-N-Acetylglucosamine Diphosphorylase (EC 2.7.7.23), encoded by B5X63_RS00360 and B5X63_RS00360.
- UDP-N-acetyl-alpha-D-glucosamine(2-) <-> UDP-N-acetyl-D-mannosamine in the cytosol. UDP-N-acetylglucosamine 2-epimerase (EC 5.1.3.14), encoded by B5X63_RS00705.
- UDP-N-acetyl-D-mannosamine + Undecaprenyl diphospho N-acetyl-glucosamine <-> N-Acetyl-beta-D-mannosaminyl-1,4-N-acetyl-D- glucosaminyldiphosphoundecaprenol + H+ + UDP in the cytosol. beta-1,4-N-acetylmannosaminyltransferase (EC 2.4.1.187), encoded by B5X63_RS02245.
- UDP-N-acetyl-alpha-D-glucosamine(2-) <-> UDP-N-acetyl-D-galactosamine(2-) in the cytosol. UDP-N-Acetylglucosamine 4-Epimerase (EC 5.1.3.7), encoded by B5X63_RS00435 or B5X63_RS10910.
- Phosphoenolpyruvate + UDP-N-acetyl-alpha-D-glucosamine(2-) <-> phosphate + UDP-N-acetyl-3-O-(1-carboxyvinyl)-D-glucosamine in the cytosol. UDP-N-acetylglucosamine 1-carboxyvinyltransferase (EC 2.5.1.7), encoded by B5X63_RS01255.

Genes: B5X63_RS07180, B5X63_RS02675, B5X63_RS07185, B5X63_RS06905, B5X63_RS00425, B5X63_RS08715, B5X63_RS05145, B5X63_RS02245, B5X63_RS00705, B5X63_RS00435, B5X63_RS10910, B5X63_RS01255, B5X63_RS00360